iAM388 (Fxe/biomodels): Exchange/demand reaction
Organism: Campylobacter jejuni subsp. jejuni NCTC 11168 = ATCC 700819
32 reactions.
The model file names no subsystems; reactions are grouped by the subsystem or pathway that their identifiers have in BiGG, VMH, KEGG or MetaCyc, so a group may be only a fragment of its pathway.

Boundary reactions, extracellular space, both ways: Acetate; Adenosine; 2-Oxoglutarate; Citrate; CO2; Dimethyl sulfide; Dimethyl sulfoxide; Fe2+; Iron (Fe3+); Formate; Fumarate; D-Galactose; Glycine; H+; Hydrogen; H2O; Hypoxanthine; Sodium; Ammonium; Nitric oxide; Nitrite; Nitrate; O2; Phosphate; Pimelate; Pyruvate; Riboflavin C17H20N4O6; Sulfate; Succinate; Trimethylamine; Trimethylamine N-oxide; Uracil.